A KEGG organism pathway
Organism: Escherichia coli DH1 (Prokaryotes > Bacteria > Enterobacteria > Escherichia)
Projected from a reference pathway through KEGG orthologs, so not all of it need apply to this organism.

Reaction sequence 1 (genes listed for only part of it)
1. trans-Cinnamate => cis-3-(3-Carboxyethenyl)-3,5-cyclohexadiene-1,2-diol. trans-Cinnamate + Oxygen + NADH + H+ <=> cis-3-(3-Carboxyethenyl)-3,5-cyclohexadiene-1,2-diol + NAD+ (R06783, EC 1.14.12.19). Catalysed by 3-phenylpropionate/trans-cinnamate dioxygenase ferredoxin reductase component: hcaD (ECDH1ME8569_2469); 3-phenylpropionate/trans-cinnamate dioxygenase subunit alpha: hcaE (ECDH1ME8569_2465); 3-phenylpropionate/trans-cinnamate dioxygenase subunit beta: hcaF (ECDH1ME8569_2466); 3-phenylpropionate/trans-cinnamate dioxygenase ferredoxin component: hcaC (ECDH1ME8569_2467).
2. cis-3-(3-Carboxyethenyl)-3,5-cyclohexadiene-1,2-diol => trans-2,3-Dihydroxycinnamate. cis-3-(3-Carboxyethenyl)-3,5-cyclohexadiene-1,2-diol + NAD+ <=> trans-2,3-Dihydroxycinnamate + NADH + H+ (R06785, EC 1.3.1.87). Catalysed by 2,3-dihydroxy-2,3-dihydrophenylpropionate dehydrogenase: hcaB (ECDH1ME8569_2468).
3. From the substrate of step 1: trans-Cinnamate => trans-3-Hydroxycinnamate. Reaction R06781. No gene is listed for this step.
4. trans-3-Hydroxycinnamate => trans-2,3-Dihydroxycinnamate. trans-3-Hydroxycinnamate + Oxygen + NADH + H+ <=> trans-2,3-Dihydroxycinnamate + H2O + NAD+ (R06787, EC 1.14.13.127). Catalysed by 3-(3-hydroxy-phenyl)propionate hydroxylase: mhpA (ECDH1ME8569_0334).
5. trans-2,3-Dihydroxycinnamate => 2-Hydroxy-6-ketononatrienedioate. trans-2,3-Dihydroxycinnamate + Oxygen <=> 2-Hydroxy-6-ketononatrienedioate (R06788, EC 1.13.11.16). Catalysed by 2,3-dihydroxyphenylpropionate 1,2-dioxygenase: mhpB (ECDH1ME8569_0335).
6. 2-Hydroxy-6-ketononatrienedioate => 2-Hydroxy-2,4-pentadienoate. 2-Hydroxy-6-ketononatrienedioate + H2O <=> 2-Hydroxy-2,4-pentadienoate + Fumarate (R06789, EC 3.7.1.14). Catalysed by 2-hydroxy-6-oxonona-2,4-dienedioate hydrolase: mhpC (ECDH1ME8569_0336).
7. 2-Hydroxy-2,4-pentadienoate => 4-Hydroxy-2-oxopentanoate. 2-Hydroxy-2,4-pentadienoate + H2O <=> 4-Hydroxy-2-oxopentanoate (R02601, EC 4.2.1.80). Catalysed by 2-keto-4-pentenoate hydratase: mhpD (ECDH1ME8569_0337).
8. 4-Hydroxy-2-oxopentanoate => Acetaldehyde. Acetaldehyde + Pyruvate <=> 4-Hydroxy-2-oxopentanoate (R00750, EC 4.1.3.39). Catalysed by 4-hydroxy 2-oxovalerate aldolase: mhpE (ECDH1ME8569_0339).
9. Acetaldehyde <=> Acetyl-CoA. Acetaldehyde + CoA + NAD+ <=> Acetyl-CoA + NADH + H+ (R00228, EC 1.2.1.10). Catalysed by acetaldehyde dehydrogenase: mhpF (ECDH1ME8569_0338).

Reaction sequence 2
1. Phenylacetic acid => Phenylacetyl-CoA. ATP + Phenylacetic acid + CoA <=> AMP + Diphosphate + Phenylacetyl-CoA (R02539, EC 6.2.1.30). Catalysed by phenylacetate-CoA ligase: paaK (ECDH1ME8569_1342).
2. Phenylacetyl-CoA => 2-(1,2-Epoxy-1,2-dihydrophenyl)acetyl-CoA. Phenylacetyl-CoA + Oxygen + NADPH + H+ <=> 2-(1,2-Epoxy-1,2-dihydrophenyl)acetyl-CoA + H2O + NADP+ (R09838, EC 1.14.13.149). Catalysed by ring-1,2-phenylacetyl-CoA epoxidase subunit PaaB: paaB (ECDH1ME8569_1333); ring-1,2-phenylacetyl-CoA epoxidase subunit PaaC: paaC (ECDH1ME8569_1334); ring-1,2-phenylacetyl-CoA epoxidase subunit PaaD: paaD (ECDH1ME8569_1335); ring-1,2-phenylacetyl-CoA epoxidase subunit PaaE: paaE (ECDH1ME8569_1336).
3. 2-(1,2-Epoxy-1,2-dihydrophenyl)acetyl-CoA <=> 2-Oxepin-2(3H)-ylideneacetyl-CoA (R09837, EC 5.3.3.18). Catalysed by 2-(1,2-epoxy-1,2-dihydrophenyl)acetyl-CoA isomerase: paaG (ECDH1ME8569_1338).
4. 2-Oxepin-2(3H)-ylideneacetyl-CoA => 3-Oxo-5,6-dehydrosuberyl-CoA semialdehyde. 2-Oxepin-2(3H)-ylideneacetyl-CoA + H2O <=> 3-Oxo-5,6-dehydrosuberyl-CoA semialdehyde (R09836, EC 3.3.2.12). Catalysed by oxepin-CoA hydrolase / 3-oxo-5,6-dehydrosuberyl-CoA semialdehyde dehydrogenase: maoC (ECDH1ME8569_1332).
5. 3-Oxo-5,6-dehydrosuberyl-CoA semialdehyde => 3-Oxo-5,6-dehydrosuberyl-CoA. 3-Oxo-5,6-dehydrosuberyl-CoA semialdehyde + NADP+ + H2O <=> 3-Oxo-5,6-dehydrosuberyl-CoA + NADPH + H+ (R09820, EC 1.2.1.91). Catalysed by oxepin-CoA hydrolase / 3-oxo-5,6-dehydrosuberyl-CoA semialdehyde dehydrogenase: maoC.
6. 3-Oxo-5,6-dehydrosuberyl-CoA => 5-Carboxy-2-pentenoyl-CoA. 3-Oxo-5,6-dehydrosuberyl-CoA + CoA <=> 5-Carboxy-2-pentenoyl-CoA + Acetyl-CoA (R09839, EC 2.3.1.223). Catalysed by 3-oxo-5,6-didehydrosuberyl-CoA/3-oxoadipyl-CoA thiolase: paaJ (ECDH1ME8569_1341); 2-(1,2-epoxy-1,2-dihydrophenyl)acetyl-CoA isomerase: paaG.
7. 5-Carboxy-2-pentenoyl-CoA => (3S)-3-Hydroxyadipyl-CoA. 5-Carboxy-2-pentenoyl-CoA + H2O <=> (3S)-3-Hydroxyadipyl-CoA (R06942, EC 4.2.1.17). Catalysed by enoyl-CoA hydratase: paaF (ECDH1ME8569_1337).
8. (3S)-3-Hydroxyadipyl-CoA => 3-Oxoadipyl-CoA. (3S)-3-Hydroxyadipyl-CoA + NAD+ <=> 3-Oxoadipyl-CoA + NADH + H+ (R06941, EC 1.1.1.157). Catalysed by 3-hydroxybutyryl-CoA dehydrogenase: paaH (ECDH1ME8569_1339).
9. 3-Oxoadipyl-CoA => Succinyl-CoA. Succinyl-CoA + Acetyl-CoA <=> CoA + 3-Oxoadipyl-CoA (R00829, EC 2.3.1.174). Catalysed by 3-oxo-5,6-didehydrosuberyl-CoA/3-oxoadipyl-CoA thiolase: paaJ.

Further reactions
- 3-(2,3-Dihydroxyphenyl)propanoate => 2-Hydroxy-6-oxonona-2,4-diene-1,9-dioate. 3-(2,3-Dihydroxyphenyl)propanoate + Oxygen <=> 2-Hydroxy-6-oxonona-2,4-diene-1,9-dioate (R04376, EC 1.13.11.16). Catalysed by 2,3-dihydroxyphenylpropionate 1,2-dioxygenase: mhpB.
- 2-Hydroxy-6-oxonona-2,4-diene-1,9-dioate => Succinate + 2-Hydroxy-2,4-pentadienoate. 2-Hydroxy-2,4-pentadienoate + Succinate <=> 2-Hydroxy-6-oxonona-2,4-diene-1,9-dioate + H2O (R02603, EC 3.7.1.14). Catalysed by 2-hydroxy-6-oxonona-2,4-dienedioate hydrolase: mhpC.
- 3-(3-Hydroxyphenyl)propanoic acid => 3-(2,3-Dihydroxyphenyl)propanoate. 3-(3-Hydroxyphenyl)propanoic acid + Oxygen + NADH + H+ <=> 3-(2,3-Dihydroxyphenyl)propanoate + H2O + NAD+ (R06786, EC 1.14.13.127). Catalysed by 3-(3-hydroxy-phenyl)propionate hydroxylase: mhpA.
- Phenylpropanoate => cis-3-(Carboxy-ethyl)-3,5-cyclo-hexadiene-1,2-diol. Phenylpropanoate + Oxygen + NADH + H+ <=> cis-3-(Carboxy-ethyl)-3,5-cyclo-hexadiene-1,2-diol + NAD+ (R06782, EC 1.14.12.19). Catalysed by 3-phenylpropionate/trans-cinnamate dioxygenase ferredoxin reductase component: hcaD; 3-phenylpropionate/trans-cinnamate dioxygenase subunit alpha: hcaE; 3-phenylpropionate/trans-cinnamate dioxygenase subunit beta: hcaF; 3-phenylpropionate/trans-cinnamate dioxygenase ferredoxin component: hcaC.
- cis-3-(Carboxy-ethyl)-3,5-cyclo-hexadiene-1,2-diol => 3-(2,3-Dihydroxyphenyl)propanoate. cis-3-(Carboxy-ethyl)-3,5-cyclo-hexadiene-1,2-diol + NAD+ <=> 3-(2,3-Dihydroxyphenyl)propanoate + NADH + H+ (R06784, EC 1.3.1.87). Catalysed by 2,3-dihydroxy-2,3-dihydrophenylpropionate dehydrogenase: hcaB.
- Phenylacetyl-CoA => Phenylacetic acid. Phenylacetyl-CoA + H2O <=> Phenylacetic acid + CoA (R09840, EC 3.1.2.-). Catalysed by acyl-CoA thioesterase: paaI (ECDH1ME8569_1340).
- Phenyllactate <=> Phenylpyruvate. Phenyllactate + NAD+ <=> Phenylpyruvate + NADH + H+ (R01370, EC 1.1.1.237). Catalysed by hydroxycarboxylate dehydrogenase B: ybiC (ECDH1ME8569_0754).
- Phenylpyruvate <=> L-Phenylalanine. L-Phenylalanine + 2-Oxoglutarate <=> Phenylpyruvate + L-Glutamate (R00694, EC 2.6.1.1, 2.6.1.57, 2.6.1.9). Catalysed by aspartate aminotransferase: aspC (ECDH1ME8569_0879); histidinol-phosphate aminotransferase: hisC (ECDH1ME8569_1957); aromatic-amino-acid transaminase: tyrB (ECDH1ME8569_3911).
- D-Phenylalanine => Phenylpyruvate. D-Phenylalanine + H2O + Quinone <=> Phenylpyruvate + Ammonia + Hydroquinone (R01374, EC 1.4.5.1). Catalysed by D-amino-acid dehydrogenase: dadA (ECDH1ME8569_1128).
- Phenylacetaldehyde <=> Phenylacetic acid. Phenylacetaldehyde + NAD+ + H2O <=> Phenylacetic acid + NADH + H+ (R02536, EC 1.2.1.39). Catalysed by phenylacetaldehyde dehydrogenase: feaB (ECDH1ME8569_1330).
- L-Phenylalanine => N-Acetyl-L-phenylalanine. Acetyl-CoA + L-Phenylalanine <=> CoA + N-Acetyl-L-phenylalanine (R00693, EC 2.3.1.53). Catalysed by L-phenylalanine/L-methionine N-acetyltransferase: yhhY (ECDH1ME8569_3318).
- L-Phenylalanine => 2-Phenylacetamide. L-Phenylalanine + Oxygen <=> 2-Phenylacetamide + CO2 (R00698, EC 1.11.1.21). Catalysed by catalase-peroxidase: katG (ECDH1ME8569_3811).
- Phenethylamine <=> Phenylacetaldehyde. Phenethylamine + Oxygen + H2O <=> Phenylacetaldehyde + Ammonia + Hydrogen peroxide (R02613, EC 1.4.3.21). Catalysed by primary-amine oxidase: tynA (ECDH1ME8569_1331).
- Phenyllactate <=> Phenylpyruvate. Phenyllactate + NADP+ <=> Phenylpyruvate + NADPH + H+ (R01371, EC 1.1.1.237). Catalysed by hydroxycarboxylate dehydrogenase B: ybiC.

Name of this pathway: Phenylalanine metabolism - Escherichia coli DH1
KEGG pathway edj00360
Class: Metabolism > Amino acid metabolism

Modules complete in this genome
- Trans-cinnamate degradation, trans-cinnamate => acetyl-CoA (M00545)
